AGORA2 Staphylococcus lugdunensis M23590: Starch and sucrose metabolism
Organism: Staphylococcus lugdunensis M23590
14 reactions and 9 genes.

1. Maltodextrin glucosidase (dextrin), EC 3.2.1.20
   Dextrin + 5 H2O → 6 D-glucose  (cytosol)
   Genes: WP_037543117.1

2. Sucrose:sucrose 1F-beta-D-fructosyltransferase
   2 Sucrose ⇌ 1F-beta-D-Fructosylsucrose + D-glucose  (cytosol)
   Genes: HMPREF0790_RS11440 or WP_002477938.1

3. beta-fructofuranosidase, EC 3.2.1.26
   H2O + Sucrose 6-phosphate → D-Fructose + D-Glucose 6-phosphate  (cytosol)

4. 3 phospho D glyceroyl phosphate alpha D glucose 1 phosphate 6 phosphotransferase
   3-Phospho-D-glyceroyl phosphate + D-Glucose 1-phosphate → 3-Phospho-D-glycerate + Alpha-D-Glucose 1,6-bisphosphate  (cytosol)
   Genes: HMPREF0790_RS00765 or pfkA

5. D Glucose 1 phosphate D glucose 1 phosphate 6 phosphotransferase irreversible
   2 D-Glucose 1-phosphate + H+ → Alpha-D-Glucose 1,6-bisphosphate + D-glucose  (cytosol)
   Genes: WP_002460867.1

6. Isomaltose 6-alpha-D-glucanohydrolase, EC 3.2.1.10
   H2O + Isomaltose, Brachiose → 2 D-glucose  (cytosol)
   Genes: WP_037543117.1

7. Maltodextrin glucosidase (maltoheptaose), EC 3.2.1.1
   H2O + maltoheptaose → D-glucose + Maltohexaose  (cytosol)
   Genes: WP_037543117.1

8. Maltodextrin glucosidase (maltohexaose), EC 3.2.1.1
   H2O + Maltohexaose → D-glucose + maltopentaose  (cytosol)
   Genes: WP_037543117.1

9. Maltodextrin glucosidase (maltopentaose), EC 3.2.1.1
   H2O + maltopentaose → D-glucose + Maltotetraose  (cytosol)
   Genes: WP_037543117.1

10. Maltodextrin glucosidase (maltotetraose), EC 3.2.1.1
   H2O + Maltotetraose → D-glucose + maltotriose  (cytosol)
   Genes: WP_037543117.1

11. Maltodextrin Glucosidase (Maltotriose), EC 3.2.1.20
   H2O + maltotriose → D-glucose + Maltose  (cytosol)
   Genes: WP_037543117.1

12. Alpha-Glucosidase, EC 3.2.1.20
   H2O + Maltose → 2 D-glucose  (cytosol)
   Genes: WP_037543117.1 or HMPREF0790_RS01615

13. maltose O-acetyltransferase, EC 2.3.1.79
   Acetyl-CoA + Maltose ⇌ Acetyl-maltose + CoA  (cytosol)
   Genes: HMPREF0790_RS08130

14. trehalose-6-phosphate hydrolase, EC 3.2.1.93
   H2O + alpha,alpha-Trehalose 6-phosphate → D-Glucose 6-phosphate + D-glucose  (cytosol)
   Genes: HMPREF0790_RS10660

Genes: WP_037543117.1, HMPREF0790_RS00765, pfkA, WP_002460867.1, HMPREF0790_RS01615, HMPREF0790_RS08130, HMPREF0790_RS11440, WP_002477938.1, HMPREF0790_RS10660